Metabolic pathways - Purpureocillium takamizusanense (part 2 of 9)
KEGG pathway ptkz01100
Organism: Purpureocillium takamizusanense (Eukaryotes > Fungi > Ascomycetes > Sordariomycetes)
Genes are placed on KEGG's reference pathway by orthology. The organism may not use every step.

De novo purine biosynthesis, PRPP + glutamine => IMP (module M00048, complete in this genome)
11. 1-(5'-Phosphoribosyl)-5-formamido-4-imidazolecarboxamide <=> IMP. IMP + H2O <=> 1-(5'-Phosphoribosyl)-5-formamido-4-imidazolecarboxamide (R01127, EC 3.5.4.10). Catalysed by phosphoribosylaminoimidazolecarboxamide formyltransferase / IMP cyclohydrolase: ADE17.

Glycolysis (Embden-Meyerhof pathway), glucose => pyruvate (module M00001, complete in this genome)
1. alpha-D-Glucose <=> alpha-D-Glucose 6-phosphate. ATP + alpha-D-Glucose <=> ADP + alpha-D-Glucose 6-phosphate (R01786, EC 2.7.1.1). Catalysed by hexokinase: hxk1 (JDV02_001440), JDV02_008168, NAG5 (JDV02_008477), GLK1 (JDV02_009836).
2. alpha-D-Glucose 6-phosphate <=> D-Fructose 6-phosphate. Reaction R13199 (PGI1), as in step 9 of module M00004.
3. D-Fructose 6-phosphate <=> D-Fructose 1,6-bisphosphate. ATP + D-Fructose 6-phosphate <=> ADP + D-Fructose 1,6-bisphosphate (R00756, EC 2.7.1.11). Catalysed by 6-phosphofructokinase 1: PFK1 (JDV02_000502).
4. D-Fructose 1,6-bisphosphate <=> Glycerone phosphate + D-Glyceraldehyde 3-phosphate (R01068, EC 4.1.2.13). Catalysed by fructose-bisphosphate aldolase, class II: FBA1 (JDV02_005424).
5. Glycerone phosphate <=> D-Glyceraldehyde 3-phosphate. D-Glyceraldehyde 3-phosphate <=> Glycerone phosphate (R01015, EC 5.3.1.1). Catalysed by triosephosphate isomerase (TIM): TPI1 (JDV02_000741), JDV02_002358.
6. D-Glyceraldehyde 3-phosphate <=> 3-Phospho-D-glyceroyl phosphate. D-Glyceraldehyde 3-phosphate + Orthophosphate + NAD+ <=> 3-Phospho-D-glyceroyl phosphate + NADH + H+ (R01061, EC 1.2.1.12). Catalysed by glyceraldehyde 3-phosphate dehydrogenase (phosphorylating): GPD1_2 (JDV02_006188).
7. 3-Phospho-D-glyceroyl phosphate <=> 3-Phospho-D-glycerate. ATP + 3-Phospho-D-glycerate <=> ADP + 3-Phospho-D-glyceroyl phosphate (R01512, EC 2.7.2.3). Catalysed by phosphoglycerate kinase: PGK1 (JDV02_009543).
8. 3-Phospho-D-glycerate <=> 2-Phospho-D-glycerate. 2-Phospho-D-glycerate <=> 3-Phospho-D-glycerate (R01518, EC 5.4.2.12). Catalysed by 2,3-bisphosphoglycerate-independent phosphoglycerate mutase: JDV02_003855.
9. 2-Phospho-D-glycerate <=> Phosphoenolpyruvate. 2-Phospho-D-glycerate <=> Phosphoenolpyruvate + H2O (R00658, EC 4.2.1.11). Catalysed by enolase 1/2/3: ENO1 (JDV02_001804).
10. Phosphoenolpyruvate <=> Pyruvate. ATP + Pyruvate <=> ADP + Phosphoenolpyruvate (R00200, EC 2.7.1.40). Catalysed by pyruvate kinase: PYK1 (JDV02_010534).

Leucine degradation, leucine => acetoacetate + acetyl-CoA (module M00036, complete in this genome)
1. L-Leucine <=> 4-Methyl-2-oxopentanoate. L-Leucine + 2-Oxoglutarate <=> 4-Methyl-2-oxopentanoate + L-Glutamate (R01090, EC 2.6.1.42). Catalysed by branched-chain amino acid aminotransferase: JDV02_002877, JDV02_003511, BAT2, JDV02_007274.
2. 4-Methyl-2-oxopentanoate + Enzyme N6-(lipoyl)lysine => [Dihydrolipoyllysine-residue (2-methylpropanoyl)transferase] S-(3-methylbutanoyl)dihydrolipoyllysine. 4-Methyl-2-oxopentanoate + Thiamin diphosphate <=> 3-Methyl-1-hydroxybutyl-ThPP + CO2 (R07601, EC 1.2.4.4). Catalysed by 2-oxoisovalerate dehydrogenase E1 component subunit alpha: JDV02_004391; 2-oxoisovalerate dehydrogenase E1 component subunit beta: JDV02_008461. Then: 3-Methyl-1-hydroxybutyl-ThPP + Enzyme N6-(lipoyl)lysine <=> [Dihydrolipoyllysine-residue (2-methylpropanoyl)transferase] S-(3-methylbutanoyl)dihydrolipoyllysine + Thiamin diphosphate (R07602, EC 1.2.4.4). Catalysed by 2-oxoisovalerate dehydrogenase E1 component subunit alpha: JDV02_004391; 2-oxoisovalerate dehydrogenase E1 component subunit beta: JDV02_008461.
3. [Dihydrolipoyllysine-residue (2-methylpropanoyl)transferase] S-(3-methylbutanoyl)dihydrolipoyllysine <=> 3-Methylbutanoyl-CoA + Enzyme N6-(dihydrolipoyl)lysine. 3-Methylbutanoyl-CoA + Enzyme N6-(dihydrolipoyl)lysine <=> CoA + [Dihydrolipoyllysine-residue (2-methylpropanoyl)transferase] S-(3-methylbutanoyl)dihydrolipoyllysine (R04097, EC 2.3.1.168). Catalysed by 2-oxoisovalerate dehydrogenase E2 component (dihydrolipoyl transacylase): JDV02_007106.
4. Enzyme N6-(dihydrolipoyl)lysine <=> Enzyme N6-(lipoyl)lysine. Reaction R07618 (LPD1), as in step 6 of module M00009.
5. From the product of step 3: 3-Methylbutanoyl-CoA <=> 3-Methylcrotonyl-CoA. 3-Methylbutanoyl-CoA + FAD <=> 3-Methylcrotonyl-CoA + FADH2 (R04095, EC 1.3.8.4, 1.3.8.7). Catalysed by acyl-CoA dehydrogenase: JDV02_004925, JDV02_008703; isovaleryl-CoA dehydrogenase: JDV02_009906.
6. 3-Methylcrotonyl-CoA <=> 3-Methylglutaconyl-CoA. ATP + 3-Methylcrotonyl-CoA + HCO3- <=> ADP + Orthophosphate + 3-Methylglutaconyl-CoA (R04138, EC 6.4.1.4). Catalysed by 3-methylcrotonyl-CoA carboxylase alpha subunit: JDV02_009778; 3-methylcrotonyl-CoA carboxylase beta subunit: MCCC2 (JDV02_009907).
7. 3-Methylglutaconyl-CoA <=> (S)-3-Hydroxy-3-methylglutaryl-CoA. (S)-3-Hydroxy-3-methylglutaryl-CoA <=> 3-Methylglutaconyl-CoA + H2O (R02085, EC 4.2.1.18). Catalysed by methylglutaconyl-CoA hydratase: JDV02_003801.
8. (S)-3-Hydroxy-3-methylglutaryl-CoA <=> Acetoacetate. (S)-3-Hydroxy-3-methylglutaryl-CoA <=> Acetyl-CoA + Acetoacetate (R01360, EC 4.1.3.4). Catalysed by hydroxymethylglutaryl-CoA lyase: JDV02_006335.

Methionine biosynthesis, aspartate => homoserine => methionine (module M00017, complete in this genome)
1. L-Aspartate <=> 4-Phospho-L-aspartate. ATP + L-Aspartate <=> ADP + 4-Phospho-L-aspartate (R00480, EC 2.7.2.4). Catalysed by aspartate kinase: JDV02_005346.
2. 4-Phospho-L-aspartate <=> L-Aspartate 4-semialdehyde. L-Aspartate 4-semialdehyde + Orthophosphate + NADP+ <=> 4-Phospho-L-aspartate + NADPH + H+ (R02291, EC 1.2.1.11). Catalysed by aspartate-semialdehyde dehydrogenase: HOM2 (JDV02_009943).
3. L-Aspartate 4-semialdehyde <=> L-Homoserine. L-Homoserine + NAD+ <=> L-Aspartate 4-semialdehyde + NADH + H+ (R01773, EC 1.1.1.3). Catalysed by homoserine dehydrogenase: HOM6 (JDV02_004457). Alternatively: L-Homoserine + NADP+ <=> L-Aspartate 4-semialdehyde + NADPH + H+ (R01775, EC 1.1.1.3). Catalysed by homoserine dehydrogenase: HOM6.
4. L-Homoserine <=> O-Succinyl-L-homoserine. Succinyl-CoA + L-Homoserine <=> CoA + O-Succinyl-L-homoserine (R01777, EC 2.3.1.46). Catalysed by homoserine O-acetyltransferase/O-succinyltransferase: JDV02_003073.
5. O-Succinyl-L-homoserine <=> L-Cystathionine. O-Succinyl-L-homoserine + L-Cysteine <=> L-Cystathionine + Succinate (R03260, EC 2.5.1.48). Catalysed by cystathionine gamma-synthase: STR2 (JDV02_003679), JDV02_004643, JDV02_006299, JDV02_008047.
6. From the product of step 3: L-Homoserine <=> O-Phospho-L-homoserine. ATP + L-Homoserine <=> ADP + O-Phospho-L-homoserine (R01771, EC 2.7.1.39). Catalysed by homoserine kinase: THR1 (JDV02_006926).
7. O-Phospho-L-homoserine <=> L-Cystathionine. Reaction R13363. No gene is listed for this step.
8. L-Cystathionine <=> L-Homocysteine. L-Cystathionine + H2O <=> L-Homocysteine + Ammonia + Pyruvate (R01286, EC 4.4.1.13). Catalysed by cysteine-S-conjugate beta-lyase: STR3 (JDV02_008010).
9. L-Homocysteine <=> L-Methionine. 5-Methyltetrahydropteroyltri-L-glutamate + L-Homocysteine <=> Tetrahydropteroyltri-L-glutamate + L-Methionine (R04405, EC 2.1.1.14). Catalysed by 5-methyltetrahydropteroyltriglutamate--homocysteine methyltransferase: MET6 (JDV02_006004).

Deoxyribonucleotide biosynthesis, ADP/GDP/CDP/UDP => dATP/dGTP/dCTP/dUTP (module M00053, complete in this genome)
1. ADP <=> dADP. dADP + Thioredoxin disulfide + H2O <=> Thioredoxin + ADP (R02017, EC 1.17.4.1). Catalysed by ribonucleoside-diphosphate reductase subunit M1: RNR1 (JDV02_006123); ribonucleoside-diphosphate reductase subunit M2: RNR2 (JDV02_000275).
2. dADP <=> dATP. ATP + dADP <=> ADP + dATP (R01137, EC 2.7.4.6). Catalysed by nucleoside-diphosphate kinase: ndk1 (JDV02_004864).
3. New starting compound: GDP <=> dGDP. dGDP + Thioredoxin disulfide + H2O <=> GDP + Thioredoxin (R02019, EC 1.17.4.1). Catalysed by ribonucleoside-diphosphate reductase subunit M1: RNR1; ribonucleoside-diphosphate reductase subunit M2: RNR2.
4. dGDP <=> dGTP. ATP + dGDP <=> ADP + dGTP (R01857, EC 2.7.4.6). Catalysed by nucleoside-diphosphate kinase: ndk1.
5. New starting compound: CDP <=> dCDP. dCDP + Thioredoxin disulfide + H2O <=> Thioredoxin + CDP (R02024, EC 1.17.4.1). Catalysed by ribonucleoside-diphosphate reductase subunit M1: RNR1; ribonucleoside-diphosphate reductase subunit M2: RNR2.
6. dCDP <=> dCTP. ATP + dCDP <=> ADP + dCTP (R02326, EC 2.7.4.6). Catalysed by nucleoside-diphosphate kinase: ndk1.
7. New starting compound: UDP <=> dUDP. dUDP + Thioredoxin disulfide + H2O <=> Thioredoxin + UDP (R02018, EC 1.17.4.1). Catalysed by ribonucleoside-diphosphate reductase subunit M1: RNR1; ribonucleoside-diphosphate reductase subunit M2: RNR2.
8. dUDP <=> dUTP. ATP + dUDP <=> ADP + dUTP (R02331, EC 2.7.4.6). Catalysed by nucleoside-diphosphate kinase: ndk1.

Methionine salvage pathway (module M00034, complete in this genome)
1. L-Methionine <=> S-Adenosyl-L-methionine. Orthophosphate + Diphosphate + S-Adenosyl-L-methionine <=> ATP + L-Methionine + H2O (R00177, EC 2.5.1.6). Catalysed by S-adenosylmethionine synthetase: SAM2 (JDV02_001313).
2. S-Adenosyl-L-methionine <=> S-Adenosylmethioninamine. S-Adenosyl-L-methionine + H+ <=> S-Adenosylmethioninamine + CO2 (R00178, EC 4.1.1.50). Catalysed by S-adenosylmethionine decarboxylase: SPE2 (JDV02_005721).
3. S-Adenosylmethioninamine <=> 5'-Methylthioadenosine. S-Adenosylmethioninamine + Putrescine <=> 5'-Methylthioadenosine + Spermidine (R01920, EC 2.5.1.16). Catalysed by spermidine synthase: SPE3 (JDV02_002297).
4. 5'-Methylthioadenosine <=> 5-Methylthio-D-ribose. Reaction R01401. No gene is listed for this step.
5. 5-Methylthio-D-ribose <=> S-Methyl-5-thio-D-ribose 1-phosphate. Reaction R04143. No gene is listed for this step.
  Alternative to steps 4-5: 5'-Methylthioadenosine <=> S-Methyl-5-thio-D-ribose 1-phosphate. 5'-Methylthioadenosine + Orthophosphate <=> Adenine + S-Methyl-5-thio-D-ribose 1-phosphate (R01402, EC 2.4.2.28). Catalysed by 5'-methylthioadenosine phosphorylase: MEU1 (JDV02_008534).
6. S-Methyl-5-thio-D-ribose 1-phosphate <=> S-Methyl-5-thio-D-ribulose 1-phosphate (R04420, EC 5.3.1.23). Catalysed by methylthioribose-1-phosphate isomerase: MRI1 (JDV02_003492).
7. S-Methyl-5-thio-D-ribulose 1-phosphate <=> 2,3-Diketo-5-methylthiopentyl-1-phosphate. S-Methyl-5-thio-D-ribulose 1-phosphate <=> 2,3-Diketo-5-methylthiopentyl-1-phosphate + H2O (R07392, EC 4.2.1.109). Catalysed by methylthioribulose-1-phosphate dehydratase: MDE1 (JDV02_001433).
8. 2,3-Diketo-5-methylthiopentyl-1-phosphate <=> 2-Hydroxy-3-keto-5-methylthiopentenyl-1-phosphate. Reaction R07393. No gene is listed for this step.
9. 2-Hydroxy-3-keto-5-methylthiopentenyl-1-phosphate <=> 1,2-Dihydroxy-5-(methylthio)pent-1-en-3-one. Reaction R07394. No gene is listed for this step.
  Alternative to steps 8-9: 2,3-Diketo-5-methylthiopentyl-1-phosphate <=> 1,2-Dihydroxy-5-(methylthio)pent-1-en-3-one. 2,3-Diketo-5-methylthiopentyl-1-phosphate + H2O <=> 1,2-Dihydroxy-5-(methylthio)pent-1-en-3-one + Orthophosphate (R07395, EC 3.1.3.77). Catalysed by enolase-phosphatase E1: UTR4 (JDV02_002722).
10. 1,2-Dihydroxy-5-(methylthio)pent-1-en-3-one <=> 4-Methylthio-2-oxobutanoic acid. 1,2-Dihydroxy-5-(methylthio)pent-1-en-3-one + Oxygen <=> 4-Methylthio-2-oxobutanoic acid + Formate (R07364, EC 1.13.11.54). Catalysed by 1,2-dihydroxy-3-keto-5-methylthiopentene dioxygenase: ADI1_2 (JDV02_005889).
11. 4-Methylthio-2-oxobutanoic acid => L-Methionine. Reaction R07396 or R12507. No gene is listed for this step.

Gluconeogenesis, oxaloacetate => fructose-6P (module M00003, complete in this genome)
1. Oxaloacetate <=> Phosphoenolpyruvate. ATP + Oxaloacetate <=> ADP + Phosphoenolpyruvate + CO2 (R00341, EC 4.1.1.49). Catalysed by phosphoenolpyruvate carboxykinase (ATP): PCK1 (JDV02_008564).
2. Phosphoenolpyruvate <=> 2-Phospho-D-glycerate. Reaction R00658 (ENO1), as in step 9 of module M00001.
3. 2-Phospho-D-glycerate <=> 3-Phospho-D-glycerate. Reaction R01518 (JDV02_003855), as in step 8 of module M00001.
4. 3-Phospho-D-glycerate <=> 3-Phospho-D-glyceroyl phosphate. Reaction R01512 (PGK1), as in step 7 of module M00001.
5. 3-Phospho-D-glyceroyl phosphate <=> D-Glyceraldehyde 3-phosphate. Reaction R01061 (GPD1_2), as in step 6 of module M00001.
6. D-Glyceraldehyde 3-phosphate <=> Glycerone phosphate. Reaction R01015 (TPI1, JDV02_002358), as in step 5 of module M00001.
7. Glycerone phosphate + D-Glyceraldehyde 3-phosphate <=> D-Fructose 1,6-bisphosphate. Reaction R01068 (FBA1), as in step 4 of module M00001.
8. D-Fructose 1,6-bisphosphate <=> D-Fructose 6-phosphate. D-Fructose 1,6-bisphosphate + H2O <=> D-Fructose 6-phosphate + Orthophosphate (R00762, EC 3.1.3.11). Catalysed by fructose-1,6-bisphosphatase I: FBP1 (JDV02_004450).

Heme biosynthesis, animals and fungi, glycine => heme (module M00868, complete in this genome)
1. Glycine <=> 5-Aminolevulinate. Succinyl-CoA + Glycine <=> 5-Aminolevulinate + CoA + CO2 (R00830, EC 2.3.1.37). Catalysed by 5-aminolevulinate synthase: HEM1 (JDV02_000835).
2. 5-Aminolevulinate <=> Porphobilinogen. 2 5-Aminolevulinate <=> Porphobilinogen + 2 H2O (R00036, EC 4.2.1.24). Catalysed by porphobilinogen synthase: HEM2 (JDV02_006737).
3. Porphobilinogen <=> Hydroxymethylbilane. 4 Porphobilinogen + H2O <=> Hydroxymethylbilane + 4 Ammonia (R00084, EC 2.5.1.61). Catalysed by hydroxymethylbilane synthase: HEM3 (JDV02_005637), JDV02_005928.
4. Hydroxymethylbilane <=> Uroporphyrinogen III. Hydroxymethylbilane <=> Uroporphyrinogen III + H2O (R03165, EC 4.2.1.75). Catalysed by uroporphyrinogen-III synthase: HEM4 (JDV02_003702).
5. Uroporphyrinogen III <=> Coproporphyrinogen III. Uroporphyrinogen III <=> Coproporphyrinogen III + 4 CO2 (R03197, EC 4.1.1.37). Catalysed by uroporphyrinogen decarboxylase: HEM12 (JDV02_001818).
6. Coproporphyrinogen III <=> Protoporphyrinogen IX. Coproporphyrinogen III + Oxygen <=> Protoporphyrinogen IX + 2 CO2 + 2 H2O (R03220, EC 1.3.3.3). Catalysed by coproporphyrinogen III oxidase: HEM13 (JDV02_005913).
7. Protoporphyrinogen IX <=> Protoporphyrin. Protoporphyrinogen IX + 3 Oxygen <=> Protoporphyrin + 3 Hydrogen peroxide (R03222, EC 1.3.3.4). Catalysed by protoporphyrinogen/coproporphyrinogen III oxidase: HEM14 (JDV02_001734).
8. Protoporphyrin <=> Heme. Protoporphyrin + Fe2+ <=> Heme + 2 H+ (R00310, EC 4.98.1.1). Catalysed by protoporphyrin/coproporphyrin ferrochelatase: HEM15 (JDV02_007940).

Shikimate pathway, phosphoenolpyruvate + erythrose-4P => chorismate (module M00022, complete in this genome)
1. Phosphoenolpyruvate + D-Erythrose 4-phosphate <=> 2-Dehydro-3-deoxy-D-arabino-heptonate 7-phosphate. Phosphoenolpyruvate + D-Erythrose 4-phosphate + H2O <=> 2-Dehydro-3-deoxy-D-arabino-heptonate 7-phosphate + Orthophosphate (R01826, EC 2.5.1.54). Catalysed by 3-deoxy-7-phosphoheptulonate synthase: ARO3 (JDV02_001378), ARO4 (JDV02_008655), ARO8_2 (JDV02_009473).
2. 2-Dehydro-3-deoxy-D-arabino-heptonate 7-phosphate <=> 3-Dehydroquinate. 2-Dehydro-3-deoxy-D-arabino-heptonate 7-phosphate <=> 3-Dehydroquinate + Orthophosphate (R03083, EC 4.2.3.4). Catalysed by 3-dehydroquinate synthase: JDV02_002896; pentafunctional AROM polypeptide: ARO1 (JDV02_002701).
3. 3-Dehydroquinate <=> 3-Dehydroshikimate. 3-Dehydroquinate <=> 3-Dehydroshikimate + H2O (R03084, EC 4.2.1.10). Catalysed by 3-dehydroquinate dehydratase I: JDV02_002175; 3-dehydroquinate dehydratase II: JDV02_003518; pentafunctional AROM polypeptide: ARO1.
4. 3-Dehydroshikimate <=> Shikimate. Shikimate + NADP+ <=> 3-Dehydroshikimate + NADPH + H+ (R02413, EC 1.1.1.25). Catalysed by pentafunctional AROM polypeptide: ARO1.
5. Shikimate <=> Shikimate 3-phosphate. ATP + Shikimate <=> ADP + Shikimate 3-phosphate (R02412, EC 2.7.1.71). Catalysed by pentafunctional AROM polypeptide: ARO1.
6. Shikimate 3-phosphate <=> 5-O-(1-Carboxyvinyl)-3-phosphoshikimate. Phosphoenolpyruvate + Shikimate 3-phosphate <=> Orthophosphate + 5-O-(1-Carboxyvinyl)-3-phosphoshikimate (R03460, EC 2.5.1.19). Catalysed by pentafunctional AROM polypeptide: ARO1.
7. 5-O-(1-Carboxyvinyl)-3-phosphoshikimate <=> Chorismate. 5-O-(1-Carboxyvinyl)-3-phosphoshikimate <=> Chorismate + Orthophosphate (R01714, EC 4.2.3.5). Catalysed by chorismate synthase: ARO2 (JDV02_010440).

Ubiquinone biosynthesis, eukaryotes, 4-hydroxybenzoate + polyprenyl-PP => ubiquinone (module M00128, complete in this genome)
1. 4-Hydroxybenzoate + all-trans-Polyprenyl diphosphate <=> 4-Hydroxy-3-polyprenylbenzoate. all-trans-Polyprenyl diphosphate + 4-Hydroxybenzoate <=> 4-Hydroxy-3-polyprenylbenzoate + Diphosphate (R05000, EC 2.5.1.39). Catalysed by 4-hydroxybenzoate polyprenyltransferase: COQ2 (JDV02_005906).
2. 4-Hydroxy-3-polyprenylbenzoate <=> 3,4-Dihydroxy-5-polyprenylbenzoate. 4-Hydroxy-3-polyprenylbenzoate + 2 Reduced [2Fe-2S] ferredoxin + Oxygen + 2 H+ <=> 3,4-Dihydroxy-5-polyprenylbenzoate + 2 Oxidized [2Fe-2S] ferredoxin + H2O (R08770, EC 1.14.15.45). Catalysed by 4-hydroxy-3-polyprenylbenzoate 5-hydroxylase / 2-methoxy-6-polyprenylphenol 4-hydroxylase: COQ6 (JDV02_001262).
3. 3,4-Dihydroxy-5-polyprenylbenzoate <=> 3-Methoxy-4-hydroxy-5-polyprenylbenzoate. 3,4-Dihydroxy-5-polyprenylbenzoate + S-Adenosyl-L-methionine <=> 3-Methoxy-4-hydroxy-5-polyprenylbenzoate + S-Adenosyl-L-homocysteine (R08771, EC 2.1.1.114). Catalysed by polyprenyldihydroxybenzoate methyltransferase / 3-demethylubiquinol 3-O-methyltransferase: COQ3 (JDV02_008531).
4. 3-Methoxy-4-hydroxy-5-polyprenylbenzoate <=> 2-Polyprenyl-6-methoxyphenol. 3-Methoxy-4-hydroxy-5-polyprenylbenzoate <=> 2-Polyprenyl-6-methoxyphenol + CO2 (R08772, EC 4.1.1.130). Catalysed by 4-hydroxy-3-methoxy-5-polyprenylbenzoate decarboxylase: COQ4 (JDV02_010002).
5. 2-Polyprenyl-6-methoxyphenol <=> 2-Methoxy-6-all-trans-polyprenyl-1,4-benzoquinol. 2-Polyprenyl-6-methoxyphenol + 2 Reduced [2Fe-2S] ferredoxin + Oxygen + 2 H+ <=> 2-Methoxy-6-all-trans-polyprenyl-1,4-benzoquinol + 2 Oxidized [2Fe-2S] ferredoxin + H2O (R13426, EC 1.14.15.46). Catalysed by 4-hydroxy-3-polyprenylbenzoate 5-hydroxylase / 2-methoxy-6-polyprenylphenol 4-hydroxylase: COQ6.
6. 2-Methoxy-6-all-trans-polyprenyl-1,4-benzoquinol <=> 5-Methoxy-2-methyl-3-(all-trans-polyprenyl)benzene-1,4-diol. S-Adenosyl-L-methionine + 2-Methoxy-6-all-trans-polyprenyl-1,4-benzoquinol <=> S-Adenosyl-L-homocysteine + 5-Methoxy-2-methyl-3-(all-trans-polyprenyl)benzene-1,4-diol (R09737, EC 2.1.1.201). Catalysed by 2-methoxy-6-polyprenyl-1,4-benzoquinol methylase: COQ5 (JDV02_004389).
7. 5-Methoxy-2-methyl-3-(all-trans-polyprenyl)benzene-1,4-diol => 2-Polyprenyl-3-methyl-6-methoxy-1,4-benzoquinone. Reaction R13456. No gene is listed for this step.
8. 2-Polyprenyl-3-methyl-6-methoxy-1,4-benzoquinone <=> 2-Polyprenyl-3-methyl-5-hydroxy-6-methoxy-1,4-benzoquinone. 2-Polyprenyl-3-methyl-6-methoxy-1,4-benzoquinone + NADH + Oxygen <=> 2-Polyprenyl-3-methyl-5-hydroxy-6-methoxy-1,4-benzoquinone + NAD+ + H2O (R13408, EC 1.14.13.253). Catalysed by 3-demethoxyubiquinone 3-hydroxylase (NADH): COQ7 (JDV02_002321).
9. 2-Polyprenyl-3-methyl-5-hydroxy-6-methoxy-1,4-benzoquinone <=> Ubiquinone. 2-Polyprenyl-3-methyl-5-hydroxy-6-methoxy-1,4-benzoquinone + S-Adenosyl-L-methionine <=> Ubiquinone + S-Adenosyl-L-homocysteine (R08781, EC 2.1.1.64). Catalysed by polyprenyldihydroxybenzoate methyltransferase / 3-demethylubiquinol 3-O-methyltransferase: COQ3.

C5 isoprenoid biosynthesis, mevalonate pathway (module M00095, complete in this genome)
1. Acetyl-CoA <=> Acetoacetyl-CoA. 2 Acetyl-CoA <=> CoA + Acetoacetyl-CoA (R00238, EC 2.3.1.16, 2.3.1.9). Catalysed by acetyl-CoA C-acetyltransferase: JDV02_007658, ERG10 (JDV02_008990); acetyl-CoA acyltransferase 1: JDV02_002346, POT1 (JDV02_004538), JDV02_008614.
2. Acetoacetyl-CoA + Acetyl-CoA <=> (S)-3-Hydroxy-3-methylglutaryl-CoA. (S)-3-Hydroxy-3-methylglutaryl-CoA + CoA <=> Acetyl-CoA + H2O + Acetoacetyl-CoA (R01978, EC 2.3.3.10). Catalysed by hydroxymethylglutaryl-CoA synthase: ERG13 (JDV02_004430).
3. (S)-3-Hydroxy-3-methylglutaryl-CoA <=> (R)-Mevalonate. (R)-Mevalonate + CoA + 2 NADP+ <=> (S)-3-Hydroxy-3-methylglutaryl-CoA + 2 NADPH + 2 H+ (R02082, EC 1.1.1.34). Catalysed by hydroxymethylglutaryl-CoA reductase (NADPH): HMG1_1 (JDV02_002825), HMG1_2 (JDV02_008855).
4. (R)-Mevalonate <=> (R)-5-Phosphomevalonate. ATP + (R)-Mevalonate <=> ADP + (R)-5-Phosphomevalonate (R02245, EC 2.7.1.36). Catalysed by mevalonate kinase: ERG12 (JDV02_004757).
5. (R)-5-Phosphomevalonate <=> (R)-5-Diphosphomevalonate. ATP + (R)-5-Phosphomevalonate <=> ADP + (R)-5-Diphosphomevalonate (R03245, EC 2.7.4.2). Catalysed by phosphomevalonate kinase: ERG8 (JDV02_007649).
6. (R)-5-Diphosphomevalonate <=> Isopentenyl diphosphate. ATP + (R)-5-Diphosphomevalonate <=> ADP + Orthophosphate + Isopentenyl diphosphate + CO2 (R01121, EC 4.1.1.33). Catalysed by diphosphomevalonate decarboxylase: MVD1 (JDV02_002489).
7. Isopentenyl diphosphate <=> Dimethylallyl diphosphate (R01123, EC 5.3.3.2). Catalysed by isopentenyl-diphosphate Delta-isomerase: IDI1 (JDV02_007623).

Tryptophan biosynthesis, chorismate => tryptophan (module M00023, complete in this genome)
1. Chorismate <=> Anthranilate. Chorismate + Ammonia <=> Anthranilate + Pyruvate + H2O (R00985, EC 4.1.3.27). Catalysed by anthranilate synthase component I: TRP2 (JDV02_006223); anthranilate synthase / indole-3-glycerol phosphate synthase / phosphoribosylanthranilate isomerase: TRP3_2 (JDV02_007387). Alternatively: Chorismate + L-Glutamine <=> Anthranilate + Pyruvate + L-Glutamate (R00986, EC 4.1.3.27). Catalysed by anthranilate synthase component I: TRP2; anthranilate synthase / indole-3-glycerol phosphate synthase / phosphoribosylanthranilate isomerase: TRP3_2.
2. Anthranilate <=> N-(5-Phospho-D-ribosyl)anthranilate. N-(5-Phospho-D-ribosyl)anthranilate + Diphosphate <=> Anthranilate + 5-Phospho-alpha-D-ribose 1-diphosphate (R01073, EC 2.4.2.18). Catalysed by anthranilate phosphoribosyltransferase: TRP4 (JDV02_007169).
3. N-(5-Phospho-D-ribosyl)anthranilate <=> 1-(2-Carboxyphenylamino)-1-deoxy-D-ribulose 5-phosphate (R03509, EC 5.3.1.24). Catalysed by anthranilate synthase / indole-3-glycerol phosphate synthase / phosphoribosylanthranilate isomerase: TRP3_2.
4. 1-(2-Carboxyphenylamino)-1-deoxy-D-ribulose 5-phosphate <=> Indoleglycerol phosphate. 1-(2-Carboxyphenylamino)-1-deoxy-D-ribulose 5-phosphate <=> Indoleglycerol phosphate + CO2 + H2O (R03508, EC 4.1.1.48). Catalysed by anthranilate synthase / indole-3-glycerol phosphate synthase / phosphoribosylanthranilate isomerase: TRP3_2.
5. Indoleglycerol phosphate <=> L-Tryptophan. L-Serine + Indoleglycerol phosphate <=> L-Tryptophan + D-Glyceraldehyde 3-phosphate + H2O (R02722, EC 4.2.1.20). Catalysed by tryptophan synthase: TRP3_1 (JDV02_005916).

Ornithine biosynthesis, glutamate => ornithine (module M00028, complete in this genome)
1. L-Glutamate <=> N-Acetyl-L-glutamate. Acetyl-CoA + L-Glutamate <=> CoA + N-Acetyl-L-glutamate (R00259, EC 2.3.1.1). Catalysed by amino-acid N-acetyltransferase: ARG2 (JDV02_008002); glutamate N-acetyltransferase / amino-acid N-acetyltransferase: ECM42 (JDV02_005025).
2. N-Acetyl-L-glutamate <=> N-Acetyl-L-glutamate 5-phosphate. ATP + N-Acetyl-L-glutamate <=> ADP + N-Acetyl-L-glutamate 5-phosphate (R02649, EC 2.7.2.8). Catalysed by N-acetyl-gamma-glutamyl-phosphate reductase / acetylglutamate kinase: ARG6 (JDV02_000510).
3. N-Acetyl-L-glutamate 5-phosphate <=> N-Acetyl-L-glutamate 5-semialdehyde. N-Acetyl-L-glutamate 5-semialdehyde + Orthophosphate + NADP+ <=> N-Acetyl-L-glutamate 5-phosphate + NADPH + H+ (R03443, EC 1.2.1.38). Catalysed by N-acetyl-gamma-glutamyl-phosphate reductase / acetylglutamate kinase: ARG6.
4. N-Acetyl-L-glutamate 5-semialdehyde <=> N-Acetylornithine. N-Acetylornithine + 2-Oxoglutarate <=> N-Acetyl-L-glutamate 5-semialdehyde + L-Glutamate (R02283, EC 2.6.1.11). Catalysed by acetylornithine aminotransferase: ARG8 (JDV02_010323).
5. N-Acetylornithine <=> L-Ornithine. N-Acetylornithine + H2O <=> Acetate + L-Ornithine (R00669, EC 3.5.1.16). Catalysed by acetylornithine deacetylase: JDV02_003491. Alternatively: N-Acetylornithine + L-Glutamate <=> L-Ornithine + N-Acetyl-L-glutamate (R02282, EC 2.3.1.35). Catalysed by glutamate N-acetyltransferase / amino-acid N-acetyltransferase: ECM42.

Tyrosine degradation, tyrosine => homogentisate (module M00044, complete in this genome)
1. L-Tyrosine <=> 3-(4-Hydroxyphenyl)pyruvate. L-Tyrosine + 2-Oxoglutarate <=> 3-(4-Hydroxyphenyl)pyruvate + L-Glutamate (R00734, EC 2.6.1.1, 2.6.1.5, 2.6.1.57, 2.6.1.9). Catalysed by histidinol-phosphate aminotransferase: HIS5; aromatic amino acid aminotransferase I / 2-aminoadipate transaminase: ARO8_1; aspartate aminotransferase, cytoplasmic: aat2 (JDV02_007641); aspartate aminotransferase, mitochondrial: AAT1 (JDV02_005919). Alternatively: L-Tyrosine + H2O + Oxygen <=> 3-(4-Hydroxyphenyl)pyruvate + Ammonia + Hydrogen peroxide (R00729, EC 1.4.3.2). Catalysed by L-amino-acid oxidase: JDV02_000349.
2. 3-(4-Hydroxyphenyl)pyruvate <=> Homogentisate. 3-(4-Hydroxyphenyl)pyruvate + Oxygen <=> Homogentisate + CO2 (R02521, EC 1.13.11.27). Catalysed by 4-hydroxyphenylpyruvate dioxygenase: JDV02_006093.
3. Homogentisate <=> 4-Maleylacetoacetate. Homogentisate + Oxygen <=> 4-Maleylacetoacetate (R02519, EC 1.13.11.5). Catalysed by homogentisate 1,2-dioxygenase: JDV02_008598, JDV02_009807.
4. 4-Maleylacetoacetate <=> 4-Fumarylacetoacetate (R03181, EC 5.2.1.2). Catalysed by maleylacetoacetate isomerase: JDV02_002406.
5. 4-Fumarylacetoacetate <=> Acetoacetate + Fumarate. Acetoacetate + Fumarate <=> 4-Fumarylacetoacetate + H2O (R01364, EC 3.7.1.2). Catalysed by fumarylacetoacetase: JDV02_002407.

Glyoxylate cycle (module M00012, complete in this genome)
1. Acetyl-CoA + Oxaloacetate <=> Citrate. Reaction R00351 (CIT3, CIT1), as in step 1 of module M00009.
2. Citrate <=> cis-Aconitate. Reaction R01325 (ACO1), as in step 2 of module M00009.
3. cis-Aconitate <=> Isocitrate. Reaction R01900 (ACO1), as in step 2 of module M00009.
4. Isocitrate <=> Glyoxylate. Isocitrate <=> Succinate + Glyoxylate (R00479, EC 4.1.3.1). Catalysed by isocitrate/methylisocitrate lyase: ICL2 (JDV02_000308), ICL1 (JDV02_002244).
5. Acetyl-CoA + Glyoxylate <=> (S)-Malate. (S)-Malate + CoA <=> Acetyl-CoA + H2O + Glyoxylate (R00472, EC 2.3.3.9). Catalysed by malate synthase: ACU9 (JDV02_009960).
6. (S)-Malate <=> Oxaloacetate. Reaction R00342 (MDH1, JDV02_002732), as in step 10 of module M00009.

Pyrimidine deoxyribonucleotide biosynthesis, UDP => dTTP (module M00938, complete in this genome)
1. UDP <=> dUDP. Reaction R02018 (RNR1, RNR2), as in step 7 of module M00053.
2. dUDP <=> dUTP. Reaction R02331 (ndk1), as in step 8 of module M00053.
3. dUTP <=> dUMP. dUTP + H2O <=> dUMP + Diphosphate (R02100, EC 3.6.1.23). Catalysed by dUTP diphosphatase: DUT1 (JDV02_010867).
4. dUMP <=> dTMP. dUMP + 5,10-Methylenetetrahydrofolate <=> Dihydrofolate + dTMP (R02101, EC 2.1.1.45). Catalysed by thymidylate synthase: TMP1 (JDV02_002379).
5. dTMP <=> dTDP. ATP + dTMP <=> ADP + dTDP (R02094, EC 2.7.4.9). Catalysed by dTMP kinase: CDC8 (JDV02_005628).
6. dTDP <=> dTTP. ATP + dTDP <=> ADP + dTTP (R02093, EC 2.7.4.6). Catalysed by nucleoside-diphosphate kinase: ndk1.

Thiamine biosynthesis, pyridoxal-5P => TMP/thiamine/TPP (module M00898, complete in this genome)
1. Glycine + NAD+ <=> ADP-5-ethyl-4-methylthiazole-2-carboxylate. NAD+ + Glycine + [Protein]-L-cysteine <=> ADP-5-ethyl-4-methylthiazole-2-carboxylate + Nicotinamide + [Protein]-dehydroalanine + 3 H2O (R10685, EC 2.4.2.60). Catalysed by cysteine-dependent adenosine diphosphate thiazole synthase: THI4 (JDV02_002359).
2. ADP-5-ethyl-4-methylthiazole-2-carboxylate <=> 2-(2-Carboxy-4-methylthiazol-5-yl)ethyl phosphate. Reaction R10711. No gene is listed for this step.
3. New starting compound: Pyridoxal phosphate <=> 4-Amino-2-methyl-5-(phosphooxymethyl)pyrimidine. Pyridoxal phosphate + L-Histidine <=> 4-Amino-2-methyl-5-(phosphooxymethyl)pyrimidine (R10686). Catalysed by pyrimidine precursor biosynthesis enzyme: nmt1 (JDV02_008732).
4. 4-Amino-2-methyl-5-(phosphooxymethyl)pyrimidine <=> 4-Amino-5-hydroxymethyl-2-methylpyrimidine diphosphate. ATP + 4-Amino-2-methyl-5-(phosphooxymethyl)pyrimidine <=> ADP + 4-Amino-5-hydroxymethyl-2-methylpyrimidine diphosphate (R04509, EC 2.7.4.7). Catalysed by hydroxymethylpyrimidine/phosphomethylpyrimidine kinase / thiaminase: THI20 (JDV02_003611).
5. 4-Amino-5-hydroxymethyl-2-methylpyrimidine diphosphate + 2-(2-Carboxy-4-methylthiazol-5-yl)ethyl phosphate <=> Thiamin monophosphate. 4-Amino-5-hydroxymethyl-2-methylpyrimidine diphosphate + 2-(2-Carboxy-4-methylthiazol-5-yl)ethyl phosphate <=> Thiamin monophosphate + Diphosphate + CO2 (R10712, EC 2.5.1.3). Catalysed by thiamine-phosphate diphosphorylase / hydroxyethylthiazole kinase: THI6 (JDV02_000833).
6. Thiamin monophosphate <=> Thiamine. Thiamin monophosphate + H2O <=> Thiamine + Orthophosphate (R02135, EC 3.1.3.1, 3.1.3.2). Catalysed by alkaline phosphatase: PHO8 (JDV02_003634); acid phosphatase: JDV02_006687, JDV02_007504; low molecular weight phosphotyrosine protein phosphatase: stp1 (JDV02_006967).
7. Thiamine <=> Thiamin diphosphate. ATP + Thiamine <=> AMP + Thiamin diphosphate (R00619, EC 2.7.6.2). Catalysed by thiamine pyrophosphokinase: THI80 (JDV02_002398).

Guanine ribonucleotide biosynthesis, IMP => GDP,GTP (module M00050, complete in this genome)
1. IMP <=> Xanthosine 5'-phosphate. IMP + NAD+ + H2O <=> Xanthosine 5'-phosphate + NADH + H+ (R01130, EC 1.1.1.205). Catalysed by IMP dehydrogenase: IMD1 (JDV02_009311).
2. Xanthosine 5'-phosphate <=> GMP. ATP + Xanthosine 5'-phosphate + Ammonia <=> AMP + Diphosphate + GMP (R01230, EC 6.3.5.2). Catalysed by GMP synthase (glutamine-hydrolysing): GUA1 (JDV02_003978). Alternatively: ATP + Xanthosine 5'-phosphate + L-Glutamine + H2O <=> AMP + Diphosphate + GMP + L-Glutamate (R01231, EC 6.3.5.2). Catalysed by GMP synthase (glutamine-hydrolysing): GUA1.
3. GMP <=> GDP. ATP + GMP <=> ADP + GDP (R00332, EC 2.7.4.8). Catalysed by guanylate kinase: GUK1 (JDV02_006057).
4. GDP <=> GTP. ATP + GDP <=> ADP + GTP (R00330, EC 2.7.4.6). Catalysed by nucleoside-diphosphate kinase: ndk1.

Pyrimidine ribonucleotide biosynthesis, UMP => UDP/UTP,CDP/CTP (module M00052, complete in this genome)
1. UMP <=> UDP. ATP + UMP <=> ADP + UDP (R00158, EC 2.7.4.14). Catalysed by UMP-CMP kinase: URA6 (JDV02_001154).
2. UDP <=> UTP. ATP + UDP <=> ADP + UTP (R00156, EC 2.7.4.6). Catalysed by nucleoside-diphosphate kinase: ndk1.
3. UTP <=> CTP. ATP + UTP + Ammonia <=> ADP + Orthophosphate + CTP (R00571, EC 6.3.4.2). Catalysed by CTP synthase: URA7 (JDV02_007495). Alternatively: ATP + UTP + L-Glutamine + H2O <=> ADP + Orthophosphate + CTP + L-Glutamate (R00573, EC 6.3.4.2). Catalysed by CTP synthase: URA7.
4. CTP <=> CDP. ATP + CDP <=> ADP + CTP (R00570, EC 2.7.4.6). Catalysed by nucleoside-diphosphate kinase: ndk1.

C1-unit interconversion, eukaryotes (module M00141, complete in this genome)
1. Tetrahydrofolate <=> 5,10-Methylenetetrahydrofolate. 5,10-Methylenetetrahydrofolate + Glycine + H2O <=> Tetrahydrofolate + L-Serine (R00945, EC 2.1.2.1). Catalysed by glycine hydroxymethyltransferase: CBS2 (JDV02_002141), SHM2 (JDV02_003981).
2. 5,10-Methylenetetrahydrofolate <=> 5,10-Methenyltetrahydrofolate. 5,10-Methylenetetrahydrofolate + NADP+ <=> 5,10-Methenyltetrahydrofolate + NADPH (R01220, EC 1.5.1.5). Catalysed by methylenetetrahydrofolate dehydrogenase (NADP+) / methenyltetrahydrofolate cyclohydrolase / formyltetrahydrofolate synthetase: ADE3 (JDV02_002223). Alternatively: 5,10-Methylenetetrahydrofolate + NAD+ <=> 5,10-Methenyltetrahydrofolate + NADH (R01218, EC 1.5.1.15). Catalysed by methylenetetrahydrofolate dehydrogenase (NAD+): mtd1 (JDV02_001309).
3. 5,10-Methenyltetrahydrofolate <=> 10-Formyltetrahydrofolate. 5,10-Methenyltetrahydrofolate + H2O <=> 10-Formyltetrahydrofolate + H+ (R01655, EC 3.5.4.9). Catalysed by methylenetetrahydrofolate dehydrogenase (NADP+) / methenyltetrahydrofolate cyclohydrolase / formyltetrahydrofolate synthetase: ADE3.
4. 10-Formyltetrahydrofolate <=> Tetrahydrofolate. Tetrahydrofolate + Formate + ATP <=> ADP + Orthophosphate + 10-Formyltetrahydrofolate (R00943, EC 6.3.4.3). Catalysed by methylenetetrahydrofolate dehydrogenase (NADP+) / methenyltetrahydrofolate cyclohydrolase / formyltetrahydrofolate synthetase: ADE3.

Biotin biosynthesis, pimeloyl-ACP/CoA => biotin (module M00123, complete in this genome)
1. Pimeloyl-[acyl-carrier protein] <=> 8-Amino-7-oxononanoate. Pimeloyl-[acyl-carrier protein] + L-Alanine <=> 8-Amino-7-oxononanoate + Acyl-carrier protein + CO2 (R10124, EC 2.3.1.47). Catalysed by 8-amino-7-oxononanoate synthase: JDV02_002470.
2. New starting compound: Pimeloyl-CoA <=> 8-Amino-7-oxononanoate. Pimeloyl-CoA + L-Alanine <=> 8-Amino-7-oxononanoate + CoA + CO2 (R03210, EC 2.3.1.47). Catalysed by 8-amino-7-oxononanoate synthase: JDV02_002470.
3. 8-Amino-7-oxononanoate <=> 7,8-Diaminononanoate. S-Adenosyl-L-methionine + 8-Amino-7-oxononanoate <=> S-Adenosyl-4-methylthio-2-oxobutanoate + 7,8-Diaminononanoate (R03231, EC 2.6.1.62). Catalysed by bifunctional dethiobiotin synthetase / spermidine---8-amino-7-oxononanoate transaminase: JDV02_002469.
4. 7,8-Diaminononanoate <=> Dethiobiotin. ATP + 7,8-Diaminononanoate + CO2 <=> ADP + Orthophosphate + Dethiobiotin (R03182, EC 6.3.3.3). Catalysed by bifunctional dethiobiotin synthetase / spermidine---8-amino-7-oxononanoate transaminase: JDV02_002469.
